# Acarbose and validamycin biosynthesis - Yersinia enterocolitica subsp. palearctica 105.5R(r) (serotype:O:9)
KEGG pathway yep00525
Organism: Yersinia enterocolitica subsp. palearctica 105.5R(r) (serotype:O:9) (Prokaryotes > Bacteria > Enterobacteria > Yersinia)
Projected from a reference pathway through KEGG orthologs, so not all of it need apply to this organism.
Class: Metabolism > Biosynthesis of other secondary metabolites

Reactions
* D-Glucose 1-phosphate => dTDP-glucose. dTTP + D-Glucose 1-phosphate <=> Diphosphate + dTDP-glucose (R02328, EC 2.7.7.24). Catalysed by glucose-1-phosphate thymidylyltransferase: YE105_C0177.
* dTDP-glucose => dTDP-4-oxo-6-deoxy-D-glucose. dTDP-glucose <=> dTDP-4-oxo-6-deoxy-D-glucose + H2O (R06513, EC 4.2.1.46). Catalysed by dTDP-glucose 4,6-dehydratase: YE105_C0176.
